One subsystem of iFLAV (SBGlab/iFLAV), a genome-scale metabolic model of Pseudomonas putida KT2440: 3 reactions and 2 genes.
The model file names no subsystems; reactions are grouped by the subsystem or pathway that their identifiers have in BiGG, VMH, KEGG or MetaCyc, so a group may be only a fragment of its pathway.

1. Aminoacetoneoxygen oxidoreductase deaminating flavin containing, EC 1.4.3.21, 1.4.3.4, 1.4.3.6
   Aminoacetone + H2O + O2 -> Hydrogen_peroxide + Methylglyoxal + Ammonium  (cytosol)

2. lactoylglutathione lyase, EC 4.4.1.5
   Reduced_glutathione + Methylglyoxal -> R S Lactoylglutathione  (cytosol)
   Genes: PP_3766

3. hydroxyacylglutathione hydrolase, EC 3.1.2.6
   H2O + R S Lactoylglutathione -> Reduced_glutathione + H + D_Lactate  (cytosol)
   Genes: PP_4144

Subsystem: Methylglyoxal Metabolism